One subsystem of AGORA2 Streptococcus mutans NLML5, a genome-scale metabolic model of Streptococcus mutans NLML5, version 2.01: 6 reactions and 3 genes.

1. 4-(cytidine 5-diphospho)-2-C-methyl-D-erythritol kinase, EC 2.7.1.148
   4-(cytidine 5-diphospho)-2-C-methyl-D-erythritol + ATP -> 2-phospho-4-(cytidine 5-diphospho)-2-C-methyl-D-erythritol + ADP + H+  (cytosol)
   Genes: SMU70_RS06720
   MetaNetX MNXR1102

2. Hexaprenyl-pyrophosphate-synthase, EC 2.5.1.83
   Farnesyl diphosphate + 3 Isopentenyl diphosphate -> all-trans-Hexaprenyl diphosphate + 3 Diphosphate  (cytosol)
   MetaNetX MNXR57406

3. trans-hexaprenyltranstransferase, EC 2.5.1.30
   all-trans-Hexaprenyl diphosphate + Isopentenyl diphosphate -> all-trans-Heptaprenyl diphosphate + Diphosphate  (cytosol)
   MetaNetX MNXR69238

4. all-trans-Heptaprenyltransferase, EC 2.5.1.90
   all-trans-Heptaprenyl diphosphate + Isopentenyl diphosphate -> all-trans-Octaprenyl diphosphate + Diphosphate  (cytosol)
   MetaNetX MNXR74518

5. dimethylallyl-diphosphate:leachianone-G 2-dimethylallyltransferase
   Dimethylallyl diphosphate + Leachianone G <-> Diphosphate + Sophoraflavanone G  (cytosol)
   Genes: SMU70_RS06860

6. S-prenyl-L-cysteine:oxygen oxidoreductase
   H2O + O2 + Prenyl-L-cysteine -> L-cysteine + Hydrogen peroxide + Prenal  (cytosol)
   Genes: msrA [WP_002264952.1]

Subsystem: Terpenoid backbone biosynthesis